Atribacterota (hariszaf/metabolic_toy_model): Terpenoid backbone biosynthesis
Organism: an organism or community that the file does not name
5 reactions and 5 genes.
The model file names no subsystems; reactions are grouped by the subsystem or pathway that their identifiers have in BiGG, VMH, KEGG or MetaCyc, so a group may be only a fragment of its pathway.

reaction | equation | compartment | EC | gene rule | PMID
1-Deoxy-D-xylulose-5-phosphate isomeroreductase | NADP + 2-C-methyl-D-erythritol4-phosphate <-> NADPH + H+ + 1-deoxy-D-xylulose5-phosphate | cytosol | 1.1.1.267 | ENSB:NhCYnIaJXZ8O8eT | -
CTP: 2-C-Methyl-D-erythritol 4-phosphate cytidylyltransferase | CTP + 2-C-methyl-D-erythritol4-phosphate -> PPi + 4--cytidine5-diphospho-2-C-methyl-D-erythritol | cytosol | 2.7.7.60 | ENSB:owp3_9WbD6SuRUY | -
ATP:4-(Cytidine 5'-diphospho)-2-C-methyl-D-erythritol 2-phosphotransferase | ATP + 4--cytidine5-diphospho-2-C-methyl-D-erythritol -> ADP + H+ + 2-phospho-4--cytidine5-diphospho-2-C-methyl-D-erythritol | cytosol | 2.7.1.148 | ENSB:JE3ilohOYVzfdTB | -
2-Phospho-4-(cytidine 5'-diphospho)-2-C-methyl-D-erythritol CMP-lyase (cyclizing) | 2-phospho-4--cytidine5-diphospho-2-C-methyl-D-erythritol <-> CMP + 2-C-methyl-D-erythritol2-4-cyclodiphosphate | cytosol | 4.6.1.12 | ENSB:Iy-3eB1Ek2ZeDPo | -
Geranyl-diphosphate:isopentenyl-diphosphate geranyltrans-transferase | Isopentenyldiphosphate + Geranyldiphosphate -> PPi + H+ + Farnesyldiphosphate | cytosol | 2.5.1.10 | ENSB:b89b997Ac6SSUlD | -

Genes: ENSB:NhCYnIaJXZ8O8eT, ENSB:Iy-3eB1Ek2ZeDPo, ENSB:JE3ilohOYVzfdTB, ENSB:owp3_9WbD6SuRUY, ENSB:b89b997Ac6SSUlD